One subsystem of 1496.6002.PATRIC.KEGGprot.bhi (csbl/cdifficile_diet_interactions), a genome-scale metabolic model of an organism or community that the file does not name: 16 reactions and 32 genes.
The model file names no subsystems; reactions are grouped by the subsystem or pathway that their identifiers have in BiGG, VMH, KEGG or MetaCyc, so a group may be only a fragment of its pathway.
Gene identifiers with a prefix, such as pvl:AOB99_08105, appear to be sequence matches in KEGG and can belong to other species.

- D-Ribose + ATP <-> ADP + H+ + ribose-5-phosphate in the cytosol. Ribokinase (EC 2.7.1.15), encoded by pvl:AOB99_08105 or mbj:KQ51_01759 or cdf:CD630_02990.
- ribose-5-phosphate <-> D-Ribulose5-phosphate in the cytosol. 5-phosphoribose isomerase (EC 5.3.1.6), encoded by cdf:CD630_34800 or cdf:CD630_23200 or hor:Hore_17930.
- D-Ribulose5-phosphate <-> D-Xylulose5-phosphate in the cytosol. Erythrose-4-Phosphate Epimerase (EC 5.1.3.1), encoded by cdf:CD630_25750 or ciu:G4D55_19145 or cdf:CD630_23190.
- alpha-D-Ribose 5-phosphate + D-Xylulose5-phosphate <-> Sedoheptulose7-phosphate + Glyceraldehyde3-phosphate in the cytosol. Transketolase (EC 2.2.1.1), encoded by cdf:CD630_23210 or rfa:A3L23_04943 or cdf:CD630_34590 or cdf:CD630_23220 or apv:Apar_0129 or cdf:CD630_34600.
- D-Xylulose5-phosphate + D-Erythrose4-phosphate <-> Glyceraldehyde3-phosphate + 6-O-phosphonato-beta-D-fructofuranose in the cytosol. D-Fructose 6-phosphate:D-glyceraldehyde-3-phosphate glycolaldehyde transferase (EC 2.2.1.1), encoded by cdf:CD630_23210 or rfa:A3L23_04943 or cdf:CD630_34590 or cdf:CD630_23220 or apv:Apar_0129 or cdf:CD630_34600.
- Glyceraldehyde3-phosphate + Sedoheptulose7-phosphate <-> D-fructose-6-phosphate + D-Erythrose4-phosphate in the cytosol. Transaldolase (EC 2.2.1.2), encoded by cdf:CD630_23290 or jeh:EJN90_09355 or pbq:C3V37_00130.
- deoxyribose-5-phosphate <-> Acetaldehyde + Glyceraldehyde3-phosphate in the cytosol. 2-Deoxy-D-Ribose-5-Phosphate Acetaldehyde-Lyase (D-Glyceraldehyde-3-Phosphate-Forming) (EC 4.1.2.4), encoded by cdf:CD630_15020.
- 2-Keto-3-deoxy-6-phosphogluconate <-> Pyruvate + Glyceraldehyde3-phosphate in the cytosol. 2-Dehydro-3-Deoxy-D-Gluconate-6-Phosphate D-Glyceraldehyde-3-Phosphate-Lyase (EC 4.1.2.-, 4.1.2.14), encoded by str:Sterm_0677 or cdf:CD630_36260.
- D-arabino-6-Phospho-hex-3-ulose <-> 6-O-phosphonato-beta-D-fructofuranose in the cytosol. D-Arabino-Hex-3-Ulose-6-Phosphate Isomerase (EC 5.3.1.27), encoded by mfv:Mfer_1158 or ast:Asulf_00165.
- 6-Phospho-D-gluconate + NADP <-> NADPH + CO2 + D-Ribulose5-phosphate in the cytosol. Phosphogluconate Dehydrogenase (Decarboxylating) (EC 1.1.1.351, 1.1.1.44), encoded by mkr:MKOR_00050.
- ATP + ribose-5-phosphate <-> AMP + H+ + PRPP in the cytosol. 5-phosphoribose pyrophosphorylase (EC 2.7.6.1), encoded by cdf:CD630_35140.
- Ribose 1-phosphate <-> alpha-D-Ribose 5-phosphate in the cytosol. Phosphoglucomutase (EC 5.4.2.2, 5.4.2.7), encoded by cdf:CD630_15770 or salx:SALLE_v1c03860 or cdf:CD630_27800 or cdc:CD196_1083.
- ATP + 2-keto-3-deoxygluconate <-> 2-Dehydro-3-deoxy-D-galactonate 6-phosphate + ADP + H+ in the cytosol. ATP:2-dehydro-3-deoxy-D-gluconate 6-phosphotransferase (EC 2.7.1.45), encoded by cdc:CD196_3453.
- ATP + Glycerate <-> 2-Phospho-D-glycerate + ADP + H+ in the cytosol. ATP:(R)-glycerate 2-phosphotransferase (EC 2.7.1.-, 2.7.1.165, 2.7.1.31), encoded by caer:CSV91_07250 or cdc:CD196_2876.
- deoxyribose-1-phosphate <-> deoxyribose-5-phosphate in the cytosol. 2-Deoxy-D-ribose 1-phosphate 1,5-phosphomutase (EC 5.4.2.7), encoded by cdc:CD196_1083.
- deoxyribose-5-phosphate + ADP + H+ <-> Thyminose + ATP in the cytosol. Deoxyribokinase (EC 2.7.1.15), encoded by pvl:AOB99_08105 or mbj:KQ51_01759 or cdf:CD630_02990.

Subsystem: Pentose phosphate pathway